One subsystem of SRR9220747.asm1 (Gibbons-Lab/2021_microbiome_course_data), a genome-scale metabolic model of an organism or community that the file does not name: 12 reactions and 11 genes.
The model file names no subsystems; reactions are grouped by the subsystem or pathway that their identifiers have in BiGG, VMH, KEGG or MetaCyc, so a group may be only a fragment of its pathway.

- Folate + NADPH + H+ → 7,8-Dihydrofolate + NADP+ in the cytosol. Folate reductase (EC 1.5.1.3), encoded by k141_23_458. Rhea 31103, 31104; KEGG R02236; MetaNetX MNXR97400.
- ATP + Formate + 5,6,7,8-Tetrahydrofolate → 10-Formyltetrahydrofolate + ADP + Phosphate in the cytosol. Formate-tetrahydrofolate ligase (EC 6.3.4.3), encoded by k141_23_230 or k141_33_222. Rhea 20221, 20222; KEGG R00943; MetaNetX MNXR99672.
- H2O + 5,10-Methenyltetrahydrofolate ⇌ 10-Formyltetrahydrofolate + H+ in the cytosol. Methenyltetrahydrofolate cyclohydrolase (EC 1.5.1.15, 3.5.4.9), encoded by k141_23_230 or k141_33_222. Rhea 23700, 23701; KEGG R01655; MetaNetX MNXR101748.
- Glycine + NAD+ + 5,6,7,8-Tetrahydrofolate → CO2 + 5,10-Methylenetetrahydrofolate + NADH + Ammonium in the cytosol. Glycine Cleavage System (EC 1.4.4.2, 1.8.1.4, 2.1.2.10), encoded by k141_3_10 or (k141_19_15 and k141_3_10). Rhea 27758, 27759; KEGG R01221; MetaNetX MNXR100330.
- 5,10-Methylenetetrahydrofolate + NADP+ ⇌ 5,10-Methenyltetrahydrofolate + NADPH in the cytosol. Methylenetetrahydrofolate dehydrogenase (NADP) (EC 1.5.1.5), encoded by k141_23_230 or k141_33_222. Rhea 22812, 22813; KEGG R01220; MetaNetX MNXR101749.
- H2O + 5,10-Methenyltetrahydrofolate → 10-Formyltetrahydrofolate + H+ in the cytosol. Methenyltetrahydrofolate cyclohydrolase (EC 1.5.1.15, 3.5.4.9), encoded by k141_33_222. Rhea 23700, 23701; KEGG R01655; MetaNetX MNXR101748.
- H2O + 5,10-Methenyltetrahydrofolate → 5-Formyltetrahydrofolate + H+ in the cytosol. Tetrahydrofolate aminomethyltransferase (EC 2.1.2.10), encoded by k141_33_485. Rhea 34767, 34768; KEGG R02300; MetaNetX MNXR99614.
- 5-Formyltetrahydrofolate + ATP → ADP + 5,10-Methenyltetrahydrofolate + Phosphate in the cytosol. 5 formethyltetrahydrofolate cyclo ligase (EC 6.3.3.2), encoded by k141_23_349. Rhea 10488, 10489; KEGG R02301; MetaNetX MNXR99668.
- 5,10-Methylenetetrahydrofolate + NAD+ → 5,10-Methenyltetrahydrofolate + NADH in the cytosol. Methylenetetrahydrofolate dehydrogenase  NAD (EC 1.5.1.15), encoded by k141_33_222. Rhea 22892, 22893; KEGG R01218; MetaNetX MNXR101750.
- 2 H+ + 5,10-Methylenetetrahydrofolate + NADPH → 5-Methyltetrahydrofolate + NADP+ in the cytosol. 5 10 methylenetetrahydrofolatereductase  NADPH (EC 1.5.1.20), encoded by k141_33_333. Rhea 19817, 19818; KEGG R01224; MetaNetX MNXR101752.
- 2 Amino 4 hydroxy 6 hydroxymethyl 7 8 dihydropteridine + ATP → 2 Amino 4 hydroxy 6 hydroxymethyl 7 8 dihydropteridine diphosphate + AMP + H+ in the cytosol. 2-amino-4-hydroxy-6-hydroxymethyldihydropteridine diphosphokinase, encoded by k141_4_59 or k141_4_60 or k141_4_61. MetaNetX MNXR138523.
- 2 Amino 4 hydroxy 6 hydroxymethyl 7 8 dihydropteridine diphosphate + 4-Aminobenzoate → Dihydropteroate + Diphosphate in the cytosol. Dihydropteroate synthase (EC 2.5.1.15), encoded by k141_4_60. MetaNetX MNXR143108.

Genes: k141_4_60, k141_23_458, k141_23_349, k141_23_230, k141_33_222, k141_3_10, k141_19_15, k141_4_59, k141_4_61, k141_33_333, k141_33_485

Subsystem: Folate Metabolism